Path2Models BMID000000140847: Thiamine metabolism
Organism: Chlamydophila felis (strain Fe/C-56)
6 reactions and 9 genes.
The model assigns no subsystems; reactions are grouped by the KEGG pathway of their KEGG reaction, so a group may be only a fragment of its pathway. Arrows are two-way because the pipeline did not curate directions.

1. L-cysteine:[ThiI] sulfurtransferase, EC 2.8.1.7
   L-cysteine zwitterion + [Enzyme]-cysteine <-> L-alanine zwitterion + [Enzyme]-S-sulfanylcysteine  (intracellular)
   Genes: CF0109 or CF0607 or CF0951

2. ATP:4-methyl-5-(2-hydroxyethyl)-thiazole 2-phosphotransferase, EC 2.7.1.50
   H(+) + ADP + 4-methyl-5-(2-phosphonatooxyethyl)thiazole(2-) <-> ATP + 5-(2-hydroxyethyl)-4-methylthiazole  (intracellular)
   Genes: CF0803 or MetaCyc_GJCG_830_MONOMER

3. 2-methyl-4-amino-5-hydroxymethylpyrimidine-diphosphate:4-methyl-5-(2-phosphoethyl)-thiazole 2-methyl-4-aminopyridine-5-methenyltransferase, EC 2.5.1.3
   H(+) + 2-Methyl-4-amino-5-hydroxymethylpyrimidine diphosphate + 4-methyl-5-(2-phosphonatooxyethyl)thiazole(2-) <-> diphosphate(3-) + thiamine(1+) monophosphate(2-)  (intracellular)
   Genes: CF0804 or MetaCyc_GJCG_831_MONOMER

4. ATP:thiamin-phosphate phosphotransferase, EC 2.7.4.16
   ATP + thiamine(1+) monophosphate(2-) <-> ADP + Thiamine diphosphate  (intracellular)

5. 1-Deoxy-D-xylulose-5-phosphate pyruvate-lyase (carboxylating), EC 2.2.1.7
   H(+) + pyruvate + D-glyceraldehyde 3-phosphate <-> CO(2) + 1-deoxy-D-xylulose 5-phosphate(2-)  (intracellular)
   Genes: CF0699 or MetaCyc_GJCG_725_MONOMER

6. 2-(2-carboxy-4-methylthiazol-5-yl)ethyl phosphate isomerase, EC 5.3.99.10
   2-(2-carboxy-4-methylthiazol-5-yl)ethyl phosphate <-> (R,Z)- 2-(2-carboxy-4-methylthiazol-5(2H)-ylidene)ethyl phosphate  (intracellular)